1349.244 (emmamglass/Bacterial_Pathogens_GENRE_Database): D-Glutamine and D-glutamate metabolism
Organism: Streptococcus uberis
3 reactions and 4 genes.
The model file names no subsystems; reactions are grouped by the subsystem or pathway that their identifiers have in BiGG, VMH, KEGG or MetaCyc, so a group may be only a fragment of its pathway.
Gene identifiers with a prefix, such as sub:SUB0400, appear to be sequence matches in KEGG and can belong to other species.

1. Glutamate Racemase (rxn00193_c), EC 5.1.1.3
   L-Glutamate <-> D-Glutamate  (cytosol)
   Genes: sub:SUB0400

2. UDP-N-acetylmuramoyl-L-alanine:D-glutamate ligase(ADP-forming) (rxn02008_c), EC 6.3.2.9
   UDP-N-acetylmuramoyl-L-alanine + D-Glutamate + ATP -> UDP-N-acetylmuramoyl-L-alanyl-D-glutamate + ADP + Phosphate + H+  (cytosol)
   Genes: sub:SUB1294

3. UDP-N-acetylmuramate:L-alanine ligase (ADP-forming) (rxn02286_c), EC 6.3.2.8
   UDP-MurNAc + ATP + L-Alanine -> ADP + Phosphate + H+ + UDP-N-acetylmuramoyl-L-alanine  (cytosol)
   Genes: sub:SUB0389 or metz:METMT2_0819

Genes: sub:SUB1294, sub:SUB0400, sub:SUB0389, metz:METMT2_0819